One subsystem of Model Exported from COBRA Toolbox (emilpaulitz/PCM), a genome-scale metabolic model of an organism or community that the file does not name: 6 reactions and 2 genes.

1. violaxanthin-neoxanthin isomerase (epoxide-opening), EC 5.3.99.9
   Violaxanthin + 0.447201 prot_standard -> neoxanthin  (chloroplast)

2. violaxanthin-neoxanthin isomerase (epoxide-opening) (reversible), EC 5.3.99.9
   neoxanthin + 0.447201 prot_standard -> Violaxanthin  (chloroplast)

3. rxn04758, EC 1.14.15.24
   neoxanthin + 7.73132 prot_G01173 -> 9'-cis-Neoxanthin  (chloroplast)
   Genes: ATN13_4G32730

4. R06949 (reversible), EC 1.14.15.24
   9'-cis-Neoxanthin + 7.73132 prot_G01173 -> neoxanthin  (chloroplast)
   Genes: ATN13_4G32730

5. rxn04758, EC 1.14.15.24
   neoxanthin + 0.457422 prot_G01418 -> 9'-cis-Neoxanthin  (chloroplast)
   Genes: ATN13_5G51690

6. R06949 (reversible), EC 1.14.15.24
   9'-cis-Neoxanthin + 0.457422 prot_G01418 -> neoxanthin  (chloroplast)
   Genes: ATN13_5G51690

Subsystem: MetaCyc:neoxanthin biosynthesis